A KEGG organism pathway
Organism: Klebsiella ornithinolytica B6 (Prokaryotes > Bacteria > Enterobacteria > Klebsiella)
The steps and any description are KEGG's general ones. This genome's genes are matched to them by orthology.

[Reactions]
* di-trans,poly-cis-Undecaprenyl diphosphate => di-trans,poly-cis-Undecaprenyl phosphate. di-trans,poly-cis-Undecaprenyl diphosphate + H2O <=> di-trans,poly-cis-Undecaprenyl phosphate + Orthophosphate (R05627, EC 3.6.1.27). Catalysed by undecaprenyl-diphosphatase: RORB6_22005; undecaprenyl-diphosphatase: RORB6_10815, RORB6_24250.
* UDP-N-acetyl-D-glucosamine + di-trans,poly-cis-Undecaprenyl phosphate => N-Acetyl-alpha-D-glucosaminyl-diphospho-ditrans,octacis-undecaprenol. UDP-N-acetyl-D-glucosamine + di-trans,poly-cis-Undecaprenyl phosphate <=> N-Acetyl-alpha-D-glucosaminyl-diphospho-ditrans,octacis-undecaprenol + UMP (R12859, EC 2.7.8.33). Catalysed by UDP-GlcNAc:undecaprenyl-phosphate/decaprenyl-phosphate GlcNAc-1-phosphate transferase: RORB6_17950.

The pathway described above: Teichoic acid biosynthesis - Klebsiella ornithinolytica B6
KEGG pathway ror00552
Class: Metabolism > Glycan biosynthesis and metabolism
